Generated by homology with MetaCyc database (JunGeng/Microbiota-D3): dTDP-D-olivose, dTDP-D-oliose and dTDP-D-mycarose biosynthesis
Organism: Fusobacterium mortiferum ATCC 9817
3 reactions and 3 genes.

- alpha-D-glucopyranose 1-phosphate + H+ + dTTP => dTDP-alpha-D-glucose + diphosphate in the system. glucose-1-phosphate thymidylyltransferase;dTDP-glucose pyrophosphorylase (EC 2.7.7.24), encoded by rfbA [WP_005883723.1].
- dTDP-alpha-D-glucose => dTDP-4-dehydro-6-deoxy-alpha-D-glucopyranose + H2O in the system. dTDP-glucose 4,6-dehydratase;dTDP-D-glucose 4,6-dehydratase;dTDP-glucose-4,6-dehydratase (EC 4.2.1.46), encoded by C4N19_RS05405 [WP_005883844.1].
- dTDP-3,4-didehydro-2,6-dideoxy-alpha-D-glucose + NADPH + H+ => dTDP-4-dehydro-2,6-dideoxy-alpha-D-threo-hexopyranose + NADP+ in the system. dTDP-2,6-dideoxy-D-glycero-hex-2-enos-4-ulose 3-ketoreductase;dTDP-3,4-didehydro-2,6-dideoxy-alpha-D-glucose reductase;dTDP-3,4-diketo-2,6-dideoxy-D-glucose 3-ketoreductase (EC 1.1.1.384), encoded by C4N19_RS11325 [WP_005887087.1]. PMID 11932454.

Genes: rfbA, C4N19_RS05405, C4N19_RS11325